One subsystem of 2015_10_15_model (marichards/methanococcus), a genome-scale metabolic model of an organism or community that the file does not name: 13 reactions and 10 genes.

- L-Aspartate + 2-Oxoglutarate <-> Oxaloacetate + L-Glutamate in the cytosol. L-Aspartate:2-oxoglutarate aminotransferase (EC 2.6.1.1), encoded by mmp1396 or mmp1216 or mmp1072 or mmp0391 or mmp1527.
- 2-Oxoglutarate + L-Tyrosine <-> L-Glutamate + p-hydroxyphenylpyruvate in the cytosol. L-Tyrosine:2-oxoglutarate aminotransferase (EC 2.6.1.1, 2.6.1.9, 2.6.1.5, 2.6.1.57), encoded by (mmp0315 and mmp0316) or (mmp0713 and mmp0714).
- 2-Oxoglutarate + L-Isoleucine <-> L-Glutamate + 3MOP in the cytosol. L-Isoleucine:2-oxoglutarate aminotransferase (EC 2.6.1.42), encoded by mmp0132.
- 2-Oxoglutarate + L-Valine <-> 3-Methyl-2-oxobutanoate + L-Glutamate in the cytosol. L-Valine:2-oxoglutarate aminotransferase (EC 2.6.1.42, 2.6.1.6), encoded by mmp0132.
- 2-Oxoglutarate + L-Phenylalanine <-> L-Glutamate + Phenylpyruvate in the cytosol. L-Phenylalanine:2-oxoglutarate aminotransferase (EC 2.6.1.1, 2.6.1.9, 2.6.1.5, 2.6.1.57, 2.6.1.58), encoded by (mmp0315 and mmp0316) or (mmp0713 and mmp0714).
- 2-Oxoglutarate + 4-Hydroxy-L-glutamate <-> L-Glutamate + 4-Hydroxy-2-oxoglutarate in the cytosol. 4-Hydroxy-L-glutamate:2-oxoglutarate aminotransferase (EC 2.6.1.23, 2.6.1.1), encoded by mmp1396 or mmp1216 or mmp1072.
- 2-Oxoglutarate + L-Tryptophan <-> L-Glutamate + Indolepyruvate in the cytosol. L-Tryptophan:2-oxoglutarate aminotransferase (EC 2.6.1.27), encoded by (mmp0315 and mmp0316) or (mmp0713 and mmp0714).
- CoA + Oxidizedferredoxin + Indolepyruvate <-> H+ + CO2 + Reducedferredoxin + S-2-(Indol-3-yl)acetyl-CoA in the cytosol. indolepyruvate ferredoxin oxidoreductase, encoded by (mmp0315 and mmp0316) or (mmp0713 and mmp0714).
- CoA + Oxidizedferredoxin + p-hydroxyphenylpyruvate <-> H+ + CO2 + Reducedferredoxin + 4-Hydroxyphenylacetyl-CoA in the cytosol. Hydroxyphenylpyruvate ferredoxin oxidoreductase, encoded by (mmp0315 and mmp0316) or (mmp0713 and mmp0714).
- CoA + Oxidizedferredoxin + Phenylpyruvate <-> H+ + CO2 + Reducedferredoxin + Phenylacetyl-CoA in the cytosol. Phenylpyruvate ferredoxin oxidoreductase, encoded by (mmp0315 and mmp0316) or (mmp0713 and mmp0714).
- H+ + CoA + ATP + Indoleacetate -> PPi + AMP + S-2-(Indol-3-yl)acetyl-CoA in the cytosol. Indoleacetate:CoA ligase, encoded by (mmp0315 and mmp0316) or (mmp0713 and mmp0714).
- H+ + CoA + ATP + 4-Hydroxyphenylacetate -> PPi + AMP + 4-Hydroxyphenylacetyl-CoA in the cytosol. 4-Hydroxyphenylacetate:CoA ligase (AMP-forming) (EC 6.2.1.30, 6.2.1.-), encoded by (mmp0315 and mmp0316) or (mmp0713 and mmp0714).
- CoA + ATP + PACT -> PPi + AMP + Phenylacetyl-CoA in the cytosol. Phenylacetate:CoA ligase (EC 6.2.1.30), encoded by (mmp0315 and mmp0316) or (mmp0713 and mmp0714).

Subsystem: Amino Acid Biosynthesis